A KEGG organism pathway
Organism: Emticicia oligotrophica (Prokaryotes > Bacteria > Bacteroidota > Emticicia)
Derived from the reference map by orthology, which does not show that the pathway is active here.
Only part of this genome's gene assignments is listed here. (part 7 of 7)

Further reactions:
- N-Acetyl-D-glucosamine 6-phosphate <=> N-Acetylmuramic acid 6-phosphate. (R)-Lactate + N-Acetyl-D-glucosamine 6-phosphate <=> N-Acetylmuramic acid 6-phosphate + H2O (R08555, EC 4.2.1.126). Catalysed by N-acetylmuramic acid 6-phosphate etherase: Emtol_1598.
- 1-Aminocyclopropane-1-carboxylate <=> 2-Oxobutanoate. 1-Aminocyclopropane-1-carboxylate + H2O <=> 2-Oxobutanoate + Ammonia (R00997, EC 3.5.99.7). Catalysed by 1-aminocyclopropane-1-carboxylate deaminase: Emtol_4158.
- Lactosylceramide <=> Globotriaosylceramide. H2O + Globotriaosylceramide <=> D-Galactose + Lactosylceramide (R05961, EC 3.2.1.22). Catalysed by alpha-galactosidase: Emtol_1007, Emtol_3305, Emtol_3307.
- Globotriaosylceramide <=> Globoside. H2O + Globoside <=> N-Acetyl-D-galactosamine + Globotriaosylceramide (R05963, EC 3.2.1.52). Catalysed by hexosaminidase: Emtol_1127, Emtol_1282, Emtol_2150.
- GM3 <=> GM2. GM2 + H2O <=> GM3 + N-Acetyl-D-galactosamine (R06004, EC 3.2.1.52). Catalysed by hexosaminidase: Emtol_1127, Emtol_1282, Emtol_2150.
- 5-Dehydro-4-deoxy-D-glucuronate <=> (4S)-4,6-Dihydroxy-2,5-dioxohexanoate (R04383, EC 5.3.1.17). Catalysed by 4-deoxy-L-threo-5-hexosulose-uronate ketol-isomerase: Emtol_1100.
- 4-Deoxy-L-threo-hex-4-enopyranuronate <=> 5-Dehydro-4-deoxy-D-glucuronate (R13196, EC 4.2.99.25). Catalysed by unsaturated pyranuronate lyase: Emtol_1290.
- D-Glucose 6-phosphate <=> D-Glucose. ATP + D-Glucose <=> ADP + D-Glucose 6-phosphate (R00299, EC 2.7.1.2). Catalysed by glucokinase: Emtol_1204, Emtol_1565.
- D-Glucose 6-phosphate <=> D-Fructose 6-phosphate (R00771, EC 5.3.1.9). Catalysed by glucose-6-phosphate isomerase: Emtol_3922.
- Lactosylceramide sulfate <=> Gangliotriaosylceramide-II3 sulfate. Gangliotriaosylceramide-II3 sulfate + H2O <=> Lactosylceramide sulfate + N-Acetyl-D-galactosamine (R12963, EC 3.2.1.52). Catalysed by hexosaminidase: Emtol_1127, Emtol_1282, Emtol_2150.
- Lactosylceramide <=> Lactosylceramide sulfate. Lactosylceramide sulfate + H2O <=> Lactosylceramide + Sulfate (R12961, EC 3.1.6.8). Catalysed by arylsulfatase A: Emtol_3300.
- Glutathione <=> Cys-Gly. Glutathione + H2O <=> Cys-Gly + L-Glutamate (R00494, EC 3.4.19.13). Catalysed by gamma-glutamyltranspeptidase / glutathione hydrolase: Emtol_0552, Emtol_1959.
- Cys-Gly <=> Glycine + L-Cysteine. Cys-Gly + H2O <=> L-Cysteine + Glycine (R00899, EC 3.4.11.1, 3.4.11.2). Catalysed by leucyl aminopeptidase: Emtol_1621; aminopeptidase N: Emtol_3771.
- Glutathione <=> (5-L-Glutamyl)-L-amino acid. Glutathione + L-Amino acid <=> Cys-Gly + (5-L-Glutamyl)-L-amino acid (R01262, EC 2.3.2.2). Catalysed by gamma-glutamyltranspeptidase / glutathione hydrolase: Emtol_0552, Emtol_1959.
- R-S-Glutathione <=> R-S-Cysteinylglycine. R-S-Glutathione + H2O <=> R-S-Cysteinylglycine + L-Glutamate (R03916, EC 2.3.2.2). Catalysed by gamma-glutamyltranspeptidase / glutathione hydrolase: Emtol_0552, Emtol_1959.
- R-S-Cysteinylglycine <=> S-Substituted L-cysteine. R-S-Cysteinylglycine + H2O <=> S-Substituted L-cysteine + Glycine (R04951, EC 3.4.11.1, 3.4.11.2). Catalysed by leucyl aminopeptidase: Emtol_1621; aminopeptidase N: Emtol_3771.
- Glutathione disulfide <=> Glutathione. Hydrogen peroxide + 2 Glutathione <=> Glutathione disulfide + 2 H2O (R00274, EC 1.11.1.9). Catalysed by glutathione peroxidase: Emtol_3507.
- L-Fuculose <=> L-Fuculose 1-phosphate. ATP + L-Fuculose <=> ADP + L-Fuculose 1-phosphate (R03241, EC 2.7.1.51). Catalysed by L-fuculokinase: Emtol_3598.
- L-Fucono-1,5-lactone <=> L-Fuconate. L-Fucono-1,5-lactone + H2O <=> L-Fuconate (R10689, EC 3.1.1.120). Catalysed by L-fucono-1,5-lactonase: Emtol_2585.
- (R)-2,3-Dihydroxypropane-1-sulfonate <=> (2R)-3-Sulfolactate. (R)-2,3-Dihydroxypropane-1-sulfonate + 2 NAD+ + H2O <=> (2R)-3-Sulfolactate + 2 NADH + 2 H+ (R09545, EC 1.1.1.308). Catalysed by sulfopropanediol 3-dehydrogenase: Emtol_0096.
- Nitroalkane <=> Nitrite. Ethylnitronate + Oxygen + Reduced FMN <=> Acetaldehyde + Nitrite + FMN + H2O (R00025, EC 1.13.12.16). Catalysed by nitronate monooxygenase: Emtol_3975.
- Peptide <=> L-Proline. Peptide + H2O <=> L-Proline + Peptide (R00135, EC 3.4.11.5). Catalysed by proline iminopeptidase: Emtol_0990, Emtol_1448.
- 4-Carboxy-4-hydroxy-2-oxoadipate <=> Oxaloacetate. 4-Carboxy-4-hydroxy-2-oxoadipate <=> Oxaloacetate + Pyruvate (R00350, EC 4.1.3.17). Catalysed by 4-hydroxy-4-methyl-2-oxoglutarate aldolase: Emtol_3449.
- 4-Hydroxy-2-oxoglutarate <=> Glyoxylate. 4-Hydroxy-2-oxoglutarate <=> Pyruvate + Glyoxylate (R00470, EC 4.1.3.42). Catalysed by 2-dehydro-3-deoxyphosphogluconate aldolase / (4S)-4-hydroxy-2-oxoglutarate aldolase: Emtol_1571.
- L-Asparagine <=> L-Aspartate. L-Asparagine + H2O <=> L-Aspartate + Ammonia (R00485, EC 3.5.1.1). Catalysed by L-asparaginase: Emtol_3973.
- L-Asparagine <=> L-Aspartate. ATP + L-Aspartate + L-Glutamine + H2O <=> AMP + Diphosphate + L-Asparagine + L-Glutamate (R00578, EC 6.3.5.4). Catalysed by asparagine synthase (glutamine-hydrolysing): Emtol_1261.
- ITP <=> IMP. ITP + H2O <=> IMP + Diphosphate (R00720, EC 3.6.1.66). Catalysed by XTP/dITP diphosphohydrolase: Emtol_2116.
- ITP <=> IDP. ATP + IDP <=> ADP + ITP (R00722, EC 2.7.4.6). Catalysed by nucleoside-diphosphate kinase: Emtol_1969.
- Ethanol <=> Acetaldehyde. Ethanol + NADP+ <=> Acetaldehyde + NADPH + H+ (R00746, EC 1.1.1.2). Catalysed by alcohol dehydrogenase (NADP+): Emtol_0723; alcohol dehydrogenase (NADP+): Emtol_2275.
- D-Sorbitol <=> D-Fructose. D-Sorbitol + NAD+ <=> D-Fructose + NADH + H+ (R00875, EC 1.1.1.14). Catalysed by L-iditol 2-dehydrogenase: Emtol_1588.
- Dolichyl phosphate D-mannose <=> GDP-mannose + Dolichyl phosphate. GDP-mannose + Dolichyl phosphate <=> GDP + Dolichyl phosphate D-mannose (R01009, EC 2.4.1.83). Catalysed by dolichol-phosphate mannosyltransferase: Emtol_1551, Emtol_2304.
- D-Ribose <=> D-Ribose 5-phosphate. ATP + D-Ribose <=> ADP + D-Ribose 5-phosphate (R01051, EC 2.7.1.15). Catalysed by ribokinase: Emtol_0789.
- ADP-ribose <=> D-Ribose 5-phosphate. ADP-ribose + H2O <=> AMP + D-Ribose 5-phosphate (R01054, EC 3.6.1.13, 3.6.1.-). Catalysed by ADP-ribose diphosphatase: Emtol_4129.
- O-Acetyl-L-homoserine <=> L-Homocysteine. O-Acetyl-L-homoserine + Hydrogen sulfide <=> L-Homocysteine + Acetate (R01287, EC 2.5.1.49). Catalysed by O-acetylhomoserine (thiol)-lyase: Emtol_0454.
- 2-Oxosuccinamate <=> Oxaloacetate. 2-Oxosuccinamate + H2O <=> Oxaloacetate + Ammonia (R00348, EC 3.5.1.3). Catalysed by omega-amidase: Emtol_2036.
- Acyl-[acyl-carrier protein] <=> trans-2,3-Dehydroacyl-[acyl-carrier protein]. Acyl-[acyl-carrier protein] + NADP+ <=> trans-2,3-Dehydroacyl-[acyl-carrier protein] + NADPH + H+ (R01404, EC 1.3.1.10). Catalysed by enoyl-[acyl-carrier protein] reductase I: Emtol_1921.
- 1,4-beta-D-Xylan <=> D-Xylose. D-Xylose + 1,4-beta-D-Xylan <=> 1,4-beta-D-Xylan + H2O (R01433, EC 3.2.1.37). Catalysed by xylan 1,4-beta-xylosidase: Emtol_0146, Emtol_2728, Emtol_2744.
- 2-Dehydro-3-deoxy-D-xylonate <=> 2,5-Dioxopentanoate. 2-Dehydro-3-deoxy-D-xylonate <=> 2,5-Dioxopentanoate + H2O (R09186, EC 4.2.1.141). Catalysed by 2-dehydro-3-deoxy-D-arabinonate dehydratase: Emtol_1794.
- D-Xylose <=> D-Xylulose (R01432, EC 5.3.1.5). Catalysed by xylose isomerase: Emtol_1639.
- D-Xylose <=> Xylitol. Xylitol + Oxygen <=> D-Xylose + Hydrogen peroxide (R07152, EC 1.1.3.41). Catalysed by alditol oxidase: Emtol_3160.
- Cob(I)alamin <=> Cobamide coenzyme. ATP + Cob(I)alamin <=> Triphosphate + Cobamide coenzyme (R01492, EC 2.5.1.17). Catalysed by cob(I)alamin adenosyltransferase: Emtol_1322.
- Deoxycytidine <=> dCMP. dCMP + H2O <=> Deoxycytidine + Orthophosphate (R01664, EC 3.1.3.5). Catalysed by 5'/3'-nucleotidase: Emtol_4169.
- Deoxycytidine <=> dCMP. ATP + Deoxycytidine <=> ADP + dCMP (R01666, EC 2.7.1.74). Catalysed by deoxyadenosine/deoxycytidine kinase: Emtol_4181.
- Pyridoxal <=> Pyridoxamine. Pyridoxamine + H2O + Oxygen <=> Pyridoxal + Ammonia + Hydrogen peroxide (R01710, EC 1.4.3.5). Catalysed by pyridoxamine 5'-phosphate oxidase: Emtol_0462, Emtol_R0042.
- Pyridoxal <=> Pyridoxine. Pyridoxine + Oxygen <=> Pyridoxal + Hydrogen peroxide (R01711, EC 1.4.3.5). Catalysed by pyridoxamine 5'-phosphate oxidase: Emtol_0462, Emtol_R0042.
- (R)-S-Lactoylglutathione <=> (R)-Lactate. (R)-S-Lactoylglutathione + H2O <=> Glutathione + (R)-Lactate (R01736, EC 3.1.2.6). Catalysed by hydroxyacylglutathione hydrolase: Emtol_0390, Emtol_0396, Emtol_2710, Emtol_3133.
- O-Acetyl-L-homoserine <=> L-Homoserine. Acetyl-CoA + L-Homoserine <=> CoA + O-Acetyl-L-homoserine (R01776, EC 2.3.1.31). Catalysed by homoserine O-acetyltransferase/O-succinyltransferase: Emtol_3659.
- ADP-ribose <=> alpha-D-Ribose 1-phosphate. ADP-ribose + H2O <=> alpha-D-Ribose 1-phosphate + AMP (R01885, EC 3.6.1.21). Catalysed by ADP-sugar diphosphatase: Emtol_1178.
- O-Acetyl-L-homoserine <=> L-Homocysteine. O-Acetyl-L-homoserine + Thiosulfate + Thioredoxin + H+ <=> L-Homocysteine + Sulfite + Thioredoxin disulfide + Acetate (R02026). Catalysed by cystathionine gamma-synthase: Emtol_1420; O-acetylhomoserine (thiol)-lyase: Emtol_0454.
- N-Methylhistamine <=> Methylimidazole acetaldehyde. N-Methylhistamine + H2O + Oxygen <=> Methylimidazole acetaldehyde + Ammonia + Hydrogen peroxide (R04674, EC 1.4.3.4). Catalysed by monoamine oxidase: Emtol_1547.
- Nicotinamide-beta-riboside <=> Nicotinamide. Nicotinamide-beta-riboside + Orthophosphate <=> Nicotinamide + alpha-D-Ribose 1-phosphate (R02294, EC 2.4.2.1). Catalysed by purine-nucleoside phosphorylase: Emtol_0343.
- Nicotinamide-beta-riboside <=> Nicotinamide D-ribonucleotide. Nicotinamide D-ribonucleotide + H2O <=> Nicotinamide-beta-riboside + Orthophosphate (R02323, EC 3.1.3.5). Catalysed by 5'/3'-nucleotidase: Emtol_4169.
- Nicotinamide D-ribonucleotide <=> NAD+. ATP + Nicotinamide D-ribonucleotide <=> Diphosphate + NAD+ (R00137, EC 2.7.7.18). Catalysed by nicotinate-nucleotide adenylyltransferase: Emtol_1664.
- L-Rhamnose <=> L-Rhamnulose (R02437, EC 5.3.1.14). Catalysed by L-rhamnose isomerase / sugar isomerase: Emtol_2365.
- 2,4-Diketo-3-deoxy-L-fuconate <=> (S)-Lactate. 2,4-Diketo-3-deoxy-L-fuconate + H2O <=> (S)-Lactate + Pyruvate (R10691, EC 3.7.1.26). Catalysed by 2,4-didehydro-3-deoxy-L-rhamnonate hydrolase: Emtol_1647.
- Deoxyuridine <=> dUMP. ATP + Deoxyuridine <=> ADP + dUMP (R02099, EC 2.7.1.21). Catalysed by thymidine kinase: Emtol_2421.
- Deoxyuridine <=> dUMP. dUMP + H2O <=> Deoxyuridine + Orthophosphate (R02102, EC 3.1.3.5). Catalysed by 5'/3'-nucleotidase: Emtol_4169.
- Deoxyuridine <=> Uracil. Deoxyuridine + Orthophosphate <=> Uracil + 2-Deoxy-D-ribose 1-phosphate (R02484, EC 2.4.2.1). Catalysed by purine-nucleoside phosphorylase: Emtol_0343.
- (R)-S-Lactoylglutathione <=> Methylglyoxal. (R)-S-Lactoylglutathione <=> Glutathione + Methylglyoxal (R02530, EC 4.4.1.5). Catalysed by lactoylglutathione lyase: Emtol_0408, Emtol_1247.
- beta-D-Fructose 6-phosphate <=> alpha-D-Glucose 6-phosphate. alpha-D-Glucose 6-phosphate <=> beta-D-Fructose 6-phosphate (R02740, EC 5.3.1.9). Catalysed by glucose-6-phosphate isomerase: Emtol_3922.
- 2-Deoxy-D-ribose 5-phosphate <=> D-Glyceraldehyde 3-phosphate. 2-Deoxy-D-ribose 5-phosphate <=> D-Glyceraldehyde 3-phosphate + Acetaldehyde (R01066, EC 4.1.2.4). Catalysed by deoxyribose-phosphate aldolase: Emtol_1326, Emtol_3254.
- 2-Deoxy-D-ribose 5-phosphate <=> Deoxyribose. 2-Deoxy-D-ribose 5-phosphate + ADP <=> Deoxyribose + ATP (R02750, EC 2.7.1.15). Catalysed by ribokinase: Emtol_0789.
- 3-Oxoacyl-[acyl-carrier protein] <=> (3R)-3-Hydroxyacyl-[acyl-carrier protein]. (3R)-3-Hydroxyacyl-[acyl-carrier protein] + NADP+ <=> 3-Oxoacyl-[acyl-carrier protein] + NADPH + H+ (R02767, EC 1.1.1.100). Catalysed by 3-oxoacyl-[acyl-carrier protein] reductase: Emtol_0095, Emtol_1153, Emtol_1311, Emtol_4219.
- (3R)-3-Hydroxyacyl-[acyl-carrier protein] <=> trans-2,3-Dehydroacyl-[acyl-carrier protein]. (3R)-3-Hydroxyacyl-[acyl-carrier protein] <=> trans-2,3-Dehydroacyl-[acyl-carrier protein] + H2O (R10208, EC 4.2.1.59). Catalysed by UDP-3-O-[3-hydroxymyristoyl] N-acetylglucosamine deacetylase / 3-hydroxyacyl-[acyl-carrier-protein] dehydratase: Emtol_2976.
- UDP-N-acetylmuramoyl-L-alanyl-gamma-D-glutamyl-L-lysine <=> UDPMurNAc(oyl-L-Ala-D-gamma-Glu-L-Lys-D-Ala-D-Ala). ATP + UDP-N-acetylmuramoyl-L-alanyl-gamma-D-glutamyl-L-lysine + D-Alanyl-D-alanine <=> ADP + Orthophosphate + UDPMurNAc(oyl-L-Ala-D-gamma-Glu-L-Lys-D-Ala-D-Ala) (R04573, EC 6.3.2.10). Catalysed by Alr-MurF fusion protein: Emtol_2810; UDP-N-acetylmuramoyl-tripeptide--D-alanyl-D-alanine ligase: Emtol_2100.
- UDPMurNAc(oyl-L-Ala-D-gamma-Glu-L-Lys-D-Ala-D-Ala) <=> MurAc(oyl-L-Ala-D-gamma-Glu-L-Lys-D-Ala-D-Ala)-diphospho-undecaprenol. UDPMurNAc(oyl-L-Ala-D-gamma-Glu-L-Lys-D-Ala-D-Ala) + di-trans,poly-cis-Undecaprenyl phosphate <=> UMP + MurAc(oyl-L-Ala-D-gamma-Glu-L-Lys-D-Ala-D-Ala)-diphospho-undecaprenol (R05629, EC 2.7.8.13). Catalysed by phospho-N-acetylmuramoyl-pentapeptide-transferase: Emtol_2479.
- MurAc(oyl-L-Ala-D-gamma-Glu-L-Lys-D-Ala-D-Ala)-diphospho-undecaprenol <=> Undecaprenyl-diphospho-N-acetylmuramoyl-(N-acetylglucosamine)-L-alanyl-gamma-D-glutamyl-L-lysyl-D-alanyl-D-alanine. MurAc(oyl-L-Ala-D-gamma-Glu-L-Lys-D-Ala-D-Ala)-diphospho-undecaprenol + UDP-N-acetyl-alpha-D-glucosamine <=> Undecaprenyl-diphospho-N-acetylmuramoyl-(N-acetylglucosamine)-L-alanyl-gamma-D-glutamyl-L-lysyl-D-alanyl-D-alanine + UDP (R05662, EC 2.4.1.227). Catalysed by UDP-N-acetylglucosamine--N-acetylmuramyl-(pentapeptide) pyrophosphoryl-undecaprenol N-acetylglucosamine transferase: Emtol_1838.
- XTP <=> Xanthosine 5'-phosphate. XTP + H2O <=> Xanthosine 5'-phosphate + Diphosphate (R02720, EC 3.6.1.66). Catalysed by XTP/dITP diphosphohydrolase: Emtol_2116.
- 5-Hydroxyindoleacetaldehyde <=> Serotonin. Serotonin + H2O + Oxygen <=> 5-Hydroxyindoleacetaldehyde + Ammonia + Hydrogen peroxide (R02908, EC 1.4.3.4). Catalysed by monoamine oxidase: Emtol_1547.
- Pantetheine <=> Pantetheine 4'-phosphate. ATP + Pantetheine <=> ADP + Pantetheine 4'-phosphate (R02971, EC 2.7.1.33). Catalysed by type III pantothenate kinase: Emtol_1416, Emtol_3697.
- O-Acetyl-L-homoserine <=> L-Cystathionine. O-Acetyl-L-homoserine + L-Cysteine <=> L-Cystathionine + Acetate (R03217, EC 2.5.1.48). Catalysed by cystathionine gamma-synthase: Emtol_1420.
- 2-Carboxy-2,5-dihydro-5-oxofuran-2-acetate <=> 3-Carboxy-cis,cis-muconate (R03307, EC 5.5.1.2). Catalysed by 3-carboxy-cis,cis-muconate cycloisomerase: Emtol_1579.
- 3-Carboxy-cis,cis-muconate <=> 3,4-Dihydroxybenzoate. 3,4-Dihydroxybenzoate + Oxygen <=> 3-Carboxy-cis,cis-muconate (R01631, EC 1.13.11.3). Catalysed by protocatechuate 3,4-dioxygenase, alpha subunit: Emtol_1580; protocatechuate 3,4-dioxygenase, beta subunit: Emtol_1581.
- 2-Carboxy-2,5-dihydro-5-oxofuran-2-acetate <=> 2-Oxo-2,3-dihydrofuran-5-acetate. 2-Carboxy-2,5-dihydro-5-oxofuran-2-acetate <=> 2-Oxo-2,3-dihydrofuran-5-acetate + CO2 (R03470, EC 4.1.1.44). Catalysed by 3-oxoadipate enol-lactonase / 4-carboxymuconolactone decarboxylase: Emtol_1578.
- 3'-AMP <=> Adenosine. 3'-AMP + H2O <=> Adenosine + Orthophosphate (R01562, EC 3.1.3.6). Catalysed by 5'/3'-nucleotidase: Emtol_4169.
- 3'-UMP <=> Uridine. 3'-UMP + H2O <=> Uridine + Orthophosphate (R01877, EC 3.1.3.6). Catalysed by 5'/3'-nucleotidase: Emtol_4169.
- Carbamate <=> Carbamoyl phosphate. ATP + Carbamate <=> ADP + Carbamoyl phosphate (R01395, EC 6.3.5.5). Catalysed by carbamoyl-phosphate synthase large subunit: Emtol_0436; carbamoyl-phosphate synthase small subunit: Emtol_3122.
- D-Allose 6-phosphate <=> D-Allulose 6-phosphate (R09030, EC 5.3.1.6). Catalysed by ribose 5-phosphate isomerase B: Emtol_3766.
- L-Selenocysteine <=> L-Alanine + Hydrogen selenide. L-Selenocysteine + Reduced acceptor <=> Hydrogen selenide + L-Alanine + Acceptor (R03599, EC 4.4.1.16). Catalysed by cysteine desulfurase / selenocysteine lyase: Emtol_3761.
- Hydrogen selenide <=> Selenophosphoric acid. ATP + Hydrogen selenide + H2O <=> AMP + Selenophosphoric acid + Orthophosphate (R03595, EC 2.7.9.3). Catalysed by selenide, water dikinase: Emtol_2712.
- Glutaminyl-tRNA <=> L-Glutamine. ATP + L-Glutamine + tRNA(Gln) <=> AMP + Diphosphate + Glutaminyl-tRNA (R03652, EC 6.1.1.18). Catalysed by glutaminyl-tRNA synthetase: Emtol_2185.
- Aminoacetone <=> Methylglyoxal. Aminoacetone + H2O + Oxygen <=> Methylglyoxal + Ammonia + Hydrogen peroxide (R02529, EC 1.4.3.4). Catalysed by monoamine oxidase: Emtol_1547.
- Phylloquinone <=> Phylloquinol. Phylloquinone + NADH + H+ <=> Phylloquinol + NAD+ (R03816, EC 1.6.5.2). Catalysed by NAD(P)H dehydrogenase (quinone): Emtol_2651.
- Glutaminyl-tRNA <=> L-Glutamyl-tRNA(Gln). Glutaminyl-tRNA + L-Glutamate + Orthophosphate + ADP <=> L-Glutamyl-tRNA(Gln) + L-Glutamine + ATP + H2O (R03905, EC 6.3.5.7). Catalysed by aspartyl-tRNA(Asn)/glutamyl-tRNA(Gln) amidotransferase subunit A: Emtol_3418; aspartyl-tRNA(Asn)/glutamyl-tRNA(Gln) amidotransferase subunit B: Emtol_1811; aspartyl-tRNA(Asn)/glutamyl-tRNA(Gln) amidotransferase subunit C: Emtol_1567.
- 3'-CMP <=> Cytidine. 3'-CMP + H2O <=> Cytidine + Orthophosphate (R02370, EC 3.1.3.6). Catalysed by 5'/3'-nucleotidase: Emtol_4169.
- 3-Hydroxyisovaleryl-CoA <=> 3-Methylcrotonyl-CoA. 3-Hydroxyisovaleryl-CoA <=> 3-Methylcrotonyl-CoA + H2O (R04137, EC 4.2.1.17). Catalysed by enoyl-CoA hydratase: Emtol_2000; 3-hydroxyacyl-CoA dehydrogenase / enoyl-CoA hydratase / 3-hydroxybutyryl-CoA epimerase: Emtol_0742.
- Globoside <=> alpha-D-Galactosyl-(1->4)-beta-D-galactosyl-(1->4)-beta-D-glucosyl-(1<->1)-ceramide. alpha-D-Galactosyl-(1->4)-beta-D-galactosyl-(1->4)-beta-D-glucosyl-(1<->1)-ceramide + N-Acetyl-D-galactosamine <=> Globoside + H2O (R04184, EC 3.2.1.52). Catalysed by hexosaminidase: Emtol_1127, Emtol_1282, Emtol_2150.
- alpha-D-Galactosyl-(1->4)-beta-D-galactosyl-(1->4)-beta-D-glucosyl-(1<->1)-ceramide <=> Lactosylceramide. alpha-D-Galactosyl-(1->4)-beta-D-galactosyl-(1->4)-beta-D-glucosyl-(1<->1)-ceramide + H2O <=> D-Galactose + Lactosylceramide (R03618, EC 3.2.1.22). Catalysed by alpha-galactosidase: Emtol_1007, Emtol_3305, Emtol_3307.
- (2S,3S)-3-Hydroxy-2-methylbutanoyl-CoA <=> 2-Methylacetoacetyl-CoA. (2S,3S)-3-Hydroxy-2-methylbutanoyl-CoA + NAD+ <=> 2-Methylacetoacetyl-CoA + NADH + H+ (R04203, EC 1.1.1.35). Catalysed by 3-hydroxyacyl-CoA dehydrogenase / enoyl-CoA hydratase / 3-hydroxybutyryl-CoA epimerase: Emtol_0742.
- (2S,3S)-3-Hydroxy-2-methylbutanoyl-CoA <=> 2-Methylbut-2-enoyl-CoA. (2S,3S)-3-Hydroxy-2-methylbutanoyl-CoA <=> 2-Methylbut-2-enoyl-CoA + H2O (R04204, EC 4.2.1.17). Catalysed by enoyl-CoA hydratase: Emtol_2000; 3-hydroxyacyl-CoA dehydrogenase / enoyl-CoA hydratase / 3-hydroxybutyryl-CoA epimerase: Emtol_0742.
- 2-Methylbut-2-enoyl-CoA <=> (S)-2-Methylbutanoyl-CoA. (S)-2-Methylbutanoyl-CoA + Acceptor <=> 2-Methylbut-2-enoyl-CoA + Reduced acceptor (R03172, EC 1.3.8.7). Catalysed by acyl-CoA dehydrogenase: Emtol_2205.
- (1E)-4-Oxobut-1-ene-1,2,4-tricarboxylate <=> (1E,3E)-4-Hydroxybuta-1,3-diene-1,2,4-tricarboxylate (R07839, EC 5.3.2.8). Catalysed by 4-oxalomesaconate tautomerase: Emtol_3451.
- O-1-Alk-1-enyl-2-acyl-sn-glycero-3-phosphoethanolamine <=> 1-Alkenyl-2-acylglycerol. O-1-Alk-1-enyl-2-acyl-sn-glycero-3-phosphoethanolamine + H2O <=> 1-Alkenyl-2-acylglycerol + Ethanolamine phosphate (R07381, EC 3.1.4.3). Catalysed by phospholipase C: Emtol_0383.
- 4-Carboxy-4-hydroxy-2-oxoadipate <=> (1E)-4-Oxobut-1-ene-1,2,4-tricarboxylate. 4-Carboxy-4-hydroxy-2-oxoadipate <=> (1E)-4-Oxobut-1-ene-1,2,4-tricarboxylate + H2O (R04478, EC 4.2.1.83). Catalysed by 4-oxalomesaconate hydratase: Emtol_3448.
- N-Acetyl-D-galactosaminyl-(N-acetylneuraminyl)-D-galactosyl-D-glucosylceramide <=> GM3. N-Acetyl-D-galactosaminyl-(N-acetylneuraminyl)-D-galactosyl-D-glucosylceramide + H2O <=> GM3 + N-Acetyl-D-galactosamine (R04586, EC 3.2.1.52). Catalysed by hexosaminidase: Emtol_1127, Emtol_1282, Emtol_2150.
- GM3 <=> Lactosylceramide. Lactosylceramide + N-Acetylneuraminate <=> GM3 + H2O (R03491, EC 3.2.1.18). Catalysed by sialidase-1: Emtol_2335.
- Phenylpropanoate <=> cis-3-(Carboxy-ethyl)-3,5-cyclo-hexadiene-1,2-diol. Phenylpropanoate + Oxygen + NADH + H+ <=> cis-3-(Carboxy-ethyl)-3,5-cyclo-hexadiene-1,2-diol + NAD+ (R06782, EC 1.14.12.19). Catalysed by 3-phenylpropionate/trans-cinnamate dioxygenase ferredoxin reductase component: Emtol_3253.
- 5-Hydroxykynurenamine <=> 4,6-Dihydroxyquinoline. 5-Hydroxykynurenamine + H2O + Oxygen <=> 4,6-Dihydroxyquinoline + Ammonia + Hydrogen peroxide + H2O (R04908, EC 1.4.3.4). Catalysed by monoamine oxidase: Emtol_1547.
- 5-Hydroxykynurenamine <=> 5-Hydroxykynurenine. 5-Hydroxykynurenamine + CO2 <=> 5-Hydroxykynurenine (R04909, EC 4.1.1.28). Catalysed by aromatic-L-amino-acid/L-tryptophan decarboxylase: Emtol_1460.
- L-Selenocysteine <=> L-Selenocystathionine. O-Phosphorylhomoserine + L-Selenocysteine <=> L-Selenocystathionine + Orthophosphate (R04944, EC 2.5.1.48). Catalysed by cystathionine gamma-synthase: Emtol_1420.
- L-Selenocystathionine <=> Selenohomocysteine. L-Selenocystathionine + H2O <=> Selenohomocysteine + Ammonia + Pyruvate (R04941, EC 4.4.1.13). Catalysed by cysteine-S-conjugate beta-lyase: Emtol_0979.
- Selenohomocysteine <=> L-Selenomethionine. Selenohomocysteine + 5-Methyltetrahydropteroyltri-L-glutamate <=> L-Selenomethionine + Tetrahydropteroyltri-L-glutamate (R09365, EC 2.1.1.13, 2.1.1.14). Catalysed by 5-methyltetrahydrofolate--homocysteine methyltransferase: Emtol_3653; 5-methyltetrahydropteroyltriglutamate--homocysteine methyltransferase: Emtol_1202.
- L-Selenomethionine <=> Selenomethionyl-tRNA(Met). ATP + L-Selenomethionine + tRNA(Met) <=> AMP + Diphosphate + Selenomethionyl-tRNA(Met) (R04773, EC 6.1.1.10). Catalysed by methionyl-tRNA synthetase: Emtol_1766.
- L-Selenocysteine <=> L-Selenocystathionine. O-Succinyl-L-homoserine + L-Selenocysteine <=> L-Selenocystathionine + Succinate (R04946, EC 2.5.1.48). Catalysed by cystathionine gamma-synthase: Emtol_1420.
- GA2 <=> Lactosylceramide. GA2 + H2O <=> Lactosylceramide + N-Acetyl-D-galactosamine (R03492, EC 3.2.1.52). Catalysed by hexosaminidase: Emtol_1127, Emtol_1282, Emtol_2150.
- Guanosine 3'-phosphate <=> Guanosine. Guanosine 3'-phosphate + H2O <=> Guanosine + Orthophosphate (R02148, EC 3.1.3.6). Catalysed by 5'/3'-nucleotidase: Emtol_4169.
- cis-2-Chloro-4-carboxymethylenebut-2-en-1,4-olide <=> 2-Chloromaleylacetate. cis-2-Chloro-4-carboxymethylenebut-2-en-1,4-olide + H2O <=> 2-Chloromaleylacetate (R05511, EC 3.1.1.45). Catalysed by carboxymethylenebutenolidase: Emtol_1880, Emtol_3575.
- 4-Chlorocatechol <=> 5-Chloro-2-hydroxymuconic semialdehyde. 4-Chlorocatechol + Oxygen <=> 5-Chloro-2-hydroxymuconic semialdehyde (R05406, EC 1.13.11.2). Catalysed by catechol 2,3-dioxygenase: Emtol_3447.
- D-Galactarate <=> 5-Dehydro-4-deoxy-D-glucarate. D-Galactarate <=> 5-Dehydro-4-deoxy-D-glucarate + H2O (R05608, EC 4.2.1.42). Catalysed by galactarate dehydratase: Emtol_2266.
- L-Allothreonine <=> Glycine. L-Allothreonine <=> Glycine + Acetaldehyde (R06171, EC 4.1.2.48). Catalysed by threonine aldolase: Emtol_3358.
- 4-Fluoromuconolactone <=> 2-Maleylacetate. 4-Fluoromuconolactone + H2O <=> 2-Maleylacetate + Hydrofluoric acid (R08121, EC 3.1.1.45). Catalysed by carboxymethylenebutenolidase: Emtol_1880, Emtol_3575.
- 1D-chiro-Inositol <=> 1-Keto-D-chiro-inositol. 1D-chiro-Inositol + NAD+ <=> 1-Keto-D-chiro-inositol + NADH + H+ (R09951, EC 1.1.1.369). Catalysed by myo-inositol 2-dehydrogenase / D-chiro-inositol 1-dehydrogenase: Emtol_2851, Emtol_4141.
- 1-Keto-D-chiro-inositol <=> 2,4,6/3,5-Pentahydroxycyclohexanone (R09952, EC 5.3.99.11). Catalysed by 2-keto-myo-inositol isomerase: Emtol_3339.
- Linamarin <=> Acetone cyanohydrin. Linamarin + H2O <=> Acetone cyanohydrin + beta-D-Glucose (R10040, EC 3.2.1.21). Catalysed by beta-glucosidase: Emtol_0089, Emtol_2121.
- (2-Amino-1-hydroxyethyl)phosphonate <=> Glycine. (2-Amino-1-hydroxyethyl)phosphonate + Oxygen <=> Glycine + Orthophosphate (R10722, EC 1.13.11.78). Catalysed by 2-amino-1-hydroxyethylphosphonate dioxygenase (glycine-forming): Emtol_0956.
- (S)-2-Aminobutanoate <=> 2-Oxobutanoate. (S)-2-Aminobutanoate + 2-Oxoglutarate <=> 2-Oxobutanoate + L-Glutamate (R10991, EC 2.6.1.42). Catalysed by branched-chain amino acid aminotransferase: Emtol_1470, Emtol_1486.
- H. pylori KDO2-lipid IVA <=> Stearoyl-KDO2-lipid IVA. Octadecanoyl-[acyl-carrier protein] + H. pylori KDO2-lipid IVA <=> Stearoyl-KDO2-lipid IVA + Acyl-carrier protein (R12193, EC 2.3.1.-). Catalysed by Kdo2-lipid IVA lauroyltransferase/acyltransferase: Emtol_4096.
- Acyl-[acyl-carrier protein] <=> Acyl phosphate. Acyl-[acyl-carrier protein] + Orthophosphate <=> Acyl phosphate + Acyl-carrier protein (R12240, EC 2.3.1.274). Catalysed by phosphate acyltransferase: Emtol_2287.
- Daidzin <=> Daidzein. Daidzin + H2O <=> Daidzein + beta-D-Glucose (R13051, EC 3.2.1.21). Catalysed by beta-glucosidase: Emtol_0089, Emtol_2121.
- beta-L-Fucopyranose <=> L-Fucono-1,5-lactone. beta-L-Fucopyranose + NADP+ <=> L-Fucono-1,5-lactone + NADPH + H+ (R13105, EC 1.1.1.435). Catalysed by L-fucose dehydrogenase: Emtol_1887.
- Acyl-[acyl-carrier protein] + Malonyl-[acyl-carrier protein] <=> 3-Oxoacyl-[acyl-carrier protein] + CO2 + Acyl-carrier protein (R02768, EC 2.3.1.179). Catalysed by 3-oxoacyl-[acyl-carrier-protein] synthase II: Emtol_1949.

Other genes on the map:
- Emtol_3217: fatty acid desaturase [K00507; EC 1.14.19.1]
- Emtol_4079: fatty acid desaturase [K00507; EC 1.14.19.1]
- Emtol_4312: ATP synthase subunit a [K02108]
- Emtol_1608: ATP synthase subunit alpha [K02111; EC 7.1.2.2, 7.2.2.1]
- Emtol_1995: ATP synthase subunit beta [K02112; EC 7.1.2.2, 7.2.2.1]
- Emtol_4309: ATP synthase subunit delta [K02113]
- Emtol_1996: ATPase, F1 complex, delta/epsilon subunit [K02114]
- Emtol_1734: cytochrome c oxidase subunit I [K02274; EC 7.1.1.9]
- Emtol_1735: cytochrome c oxidase subunit II [K02275; EC 7.1.1.9]
- Emtol_1619: cytochrome c oxidase subunit III [K02276; EC 7.1.1.9]
- Emtol_1730: cytochrome c oxidase subunit III [K02276; EC 7.1.1.9]
- Emtol_1731: cytochrome c oxidase subunit III [K02276; EC 7.1.1.9]
- Emtol_1729: hypothetical protein [K02277; EC 7.1.1.9]
- Emtol_1807: glucosamine-6-phosphate isomerase [K02564; EC 3.5.99.6]
- Emtol_1671: penicillin-binding protein transpeptidase [K03587; EC 3.4.16.4]
- Emtol_1264: Monofunctional biosynthetic peptidoglycan transglycosylase [K03814; EC 2.4.99.28]
- Emtol_3476: FAD-dependent pyridine nucleotide-disulfide oxidoreductase [K03885; EC 1.6.5.9]
- Emtol_2691: glycosyl transferase family 51 [K05366; EC 2.4.99.28, 3.4.16.4]
- Emtol_3227: glycosyl transferase family 51 [K05366; EC 2.4.99.28, 3.4.16.4]
- Emtol_2054: penicillin-binding protein 1C [K05367; EC 2.4.99.28]
- Emtol_2884: penicillin-binding protein 2 [K05515; EC 3.4.16.4]
- Emtol_2314: peptidase S13 D-Ala-D-Ala carboxypeptidase C [K07259; EC 3.4.16.4, 3.4.21.-]
- Emtol_3862: D-alanyl-D-alaninecarboxypeptidase/D-alanyl-D-al anine-endopeptidase [K07259; EC 3.4.16.4, 3.4.21.-]
- Emtol_2216: PKD domain containing protein [K08738]
- Emtol_2657: phytoene desaturase [K10210; EC 1.14.99.44]
- Emtol_0368: cytochrome c oxidase, cbb3-type, subunit I [K15862; EC 7.1.1.9]
- Emtol_0733: FG-GAP repeat protein [K21162]
- Emtol_2043: ASPIC/UnbV domain protein [K21162]
- Emtol_0004: Luciferase-like, subgroup [K26058; EC 1.14.14.181]

The pathway described above: Metabolic pathways - Emticicia oligotrophica
KEGG pathway eol01100

Modules complete in this genome:
- Valine/isoleucine biosynthesis, pyruvate => valine / 2-oxobutanoate => isoleucine (M00019)
- Tryptophan biosynthesis, chorismate => tryptophan (M00023)
- C10-C20 isoprenoid biosynthesis, bacteria (M00364)
- Histidine biosynthesis, PRPP => histidine (M00026)
- Ornithine biosynthesis, glutamate => ornithine (M00028)
- De novo purine biosynthesis, PRPP + glutamine => IMP (M00048)
- Adenine ribonucleotide biosynthesis, IMP => ADP,ATP (M00049)
- Guanine ribonucleotide biosynthesis, IMP => GDP,GTP (M00050)
- Pyrimidine ribonucleotide biosynthesis, UMP => UDP/UTP,CDP/CTP (M00052)
- Deoxyribonucleotide biosynthesis, ADP/GDP/CDP/UDP => dATP/dGTP/dCTP/dUTP (M00053)
- beta-Oxidation, acyl-CoA synthesis (M00086)
- CMP-KDO biosynthesis, ribulose-5P => CMP-KDO (M00063)
- ADP-LDmanHep biosynthesis, sedoheptulose-7P => ADP-LDmanHep (M00064)
- Histidine degradation, histidine => N-formiminoglutamate => glutamate (M00045)
- NADH:quinone oxidoreductase, prokaryotes (M00144)
- Citrate cycle, first carbon oxidation, oxaloacetate => 2-oxoglutarate (M00010)
- Citrate cycle, second carbon oxidation, 2-oxoglutarate => oxaloacetate (M00011)
- Glyoxylate cycle (M00012)
- Glycolysis, core module involving three-carbon compounds (M00002)
- Gluconeogenesis, oxaloacetate => fructose-6P (M00003)
- PRPP biosynthesis, ribose-5P => PRPP (M00005)
- Glycolysis (Embden-Meyerhof pathway), glucose => pyruvate (M00001)
- NAD biosynthesis, aspartate => quinolinate => NAD (M00115)
- Pentose phosphate pathway, non-oxidative phase, fructose-6P => ribose-5P (M00007)
- Proline biosynthesis, glutamate => proline (M00015)
- Methionine biosynthesis, aspartate => homoserine => methionine (M00017)
- Threonine biosynthesis, aspartate => homoserine => threonine (M00018)
- Coenzyme A biosynthesis, pantothenate => CoA (M00120)
- Heme biosynthesis, plants and bacteria, glutamate => heme (M00121)
- C5 isoprenoid biosynthesis, non-mevalonate pathway (M00096)
- Lycopene biosynthesis, geranylgeranyl-PP => lycopene (M00097)
- Assimilatory sulfate reduction, sulfate => H2S (M00176)
- Isoleucine biosynthesis, pyruvate => 2-oxobutanoate (M00535)
- Cytochrome c oxidase, prokaryotes (M00155)
- Glycine cleavage system (M00621)
- Isoleucine biosynthesis, threonine => 2-oxobutanoate => isoleucine (M00570)
- Galacturonate degradation, bacteria, galacturonate => pyruvate + glyceraldehyde-3P (M00631)
- F-type ATPase, prokaryotes and chloroplasts (M00157)
- Leucine biosynthesis, 2-oxoisovalerate => 2-oxoisocaproate (M00432)
- Fatty acid biosynthesis, initiation (M00082)
- Fatty acid biosynthesis, elongation (M00083)
- CAM (Crassulacean acid metabolism), dark (M00168)
- Pyruvate oxidation, pyruvate => acetyl-CoA (M00307)
- beta-Oxidation (M00087)
- Phosphatidylethanolamine (PE) biosynthesis, PA => PS => PE (M00093)
- dTDP-L-Rha biosynthesis, Glc-1P => dTDP-L-Rha (M00793)
- Lipoic acid biosynthesis, plants and bacteria, octanoyl-ACP => dihydrolipoyl-E2/H (M00881)
- Molybdenum cofactor biosynthesis, GTP => molybdenum cofactor (M00880)
- Proline degradation, proline => glutamate (M00970)
- Proline metabolism (M00972)
- GDP-L-Fuc biosynthesis, GDP-Man => GDP-L-Fuc (M01016)
- GDP-D-Rha4N biosynthesis, Fru-6P => GDP-D-Rha4N (M01006)
- dTDP-D-Fuc4NAc biosynthesis, Glc-1P => dTDP-D-Fuc4NAc (M01025)
- Zeaxanthin biosynthesis, lycopene => beta-carotene => zeaxanthin (M01045)
- GDP-Man biosynthesis, Fru-6P => GDP-Man (M01000)
